FSW8-bin-1 (celawson87/reverseEcology): Phenylalanine, tyrosine and tryptophan biosynthesis
Organism: an organism or community that the file does not name
18 reactions and 19 genes.
The model file names no subsystems; reactions are grouped by the subsystem or pathway that their identifiers have in BiGG, VMH, KEGG or MetaCyc, so a group may be only a fragment of its pathway.

- NADP + Pretyrosine => NADPH + CO2 + L-Tyrosine in the cytosol. L arogenate NADP oxidoreductase (EC 1.3.1.78, 1.3.1.79), encoded by FSW8-bin-1_CDS_1558.
- ATP + Shikimate <=> ADP + H+ + 3-phosphoshikimate in the cytosol. ATP:shikimate 3-phosphotransferase (EC 2.7.1.71), encoded by FSW8-bin-1_CDS_2824.
- Phosphoenolpyruvate + 3-phosphoshikimate <=> Phosphate + 5-O--1-Carboxyvinyl-3-phosphoshikimate in the cytosol. Phosphoenolpyruvate 3 phosphoshikimate 5 O 1 carboxyvinyl transferase (EC 2.5.1.19), encoded by FSW8-bin-1_CDS_1557.
- 5-O--1-Carboxyvinyl-3-phosphoshikimate => Phosphate + Chorismate in the cytosol. 5 O 1 Carboxyvinyl 3 phosphoshikimate phosphate lyase chorismate forming (EC 4.2.3.5), encoded by FSW8-bin-1_CDS_2823.
- L-Glutamine + Chorismate => Pyruvate + L-Glutamate + H+ + Anthranilate in the cytosol. Chorismate pyruvate-lyase (amino-accepting) (EC 4.1.3.27), encoded by (FSW8-bin-1_CDS_1650 and FSW8-bin-1_CDS_1649) or FSW8-bin-1_CDS_2910.
- Anthranilate + PRPP => PPi + H+ + N-5-phosphoribosyl-anthranilate in the cytosol. N 5 Phospho D ribosylanthranilate pyrophosphate phosphoribosyl transferase (EC 2.4.2.18), encoded by FSW8-bin-1_CDS_1548.
- N-5-phosphoribosyl-anthranilate <=> 1-(2-carboxyphenylamino)-1-deoxyribulose 5-phosphate in the cytosol. N-(5-Phospho-beta-D-ribosyl)anthranilate ketol-isomerase (EC 5.3.1.24), encoded by FSW8-bin-1_CDS_1546.
- H+ + 1-(2-carboxyphenylamino)-1-deoxyribulose 5-phosphate => H2O + CO2 + Indoleglycerol phosphate in the cytosol. 1 2 Carboxyphenylamino 1 deoxy D ribulose 5 phosphate carboxy lyasecyclizing (EC 4.1.1.48), encoded by FSW8-bin-1_CDS_1547.
- Indoleglycerol phosphate <=> Glyceraldehyde3-phosphate + indol in the cytosol. 1S 2R 1 C indol 3 ylglycerol 3 phosphate D glyceraldehyde 3 phosphate lyase (EC 4.1.2.8, 4.2.1.20), encoded by (FSW8-bin-1_CDS_1545 and FSW8-bin-1_CDS_1544) or FSW8-bin-1_CDS_2484.
- L-Serine + indol => H2O + L-Tryptophan in the cytosol. L serine hydro lyase adding indole L tryptophan forming (EC 4.2.1.122, 4.2.1.20), encoded by (FSW8-bin-1_CDS_1544 and FSW8-bin-1_CDS_1545) or FSW8-bin-1_CDS_2484.
- Chorismate => Prephenate in the cytosol. Chorismate pyruvatemutase (EC 5.4.99.5), encoded by FSW8-bin-1_CDS_1559.
- H+ + Prephenate => H2O + CO2 + Phenylpyruvate in the cytosol. prephenate hydro lyase decarboxylating phenylpyruvate forming (EC 4.2.1.51, 4.2.1.91), encoded by FSW8-bin-1_CDS_2417.
- NH3 + Chorismate => H2O + Pyruvate + H+ + Anthranilate in the cytosol. chorismate pyruvate lyase amino accepting anthranilate forming (EC 4.1.3.27), encoded by (FSW8-bin-1_CDS_1649 and FSW8-bin-1_CDS_1650) or FSW8-bin-1_CDS_2910.
- NADP + Shikimate <=> NADPH + H+ + 3-Dehydroshikimate in the cytosol. Shikimate NADP 3 oxidoreductase (EC 1.1.1.25, 1.1.1.282), encoded by FSW8-bin-1_CDS_1609.
- H2O + Phosphoenolpyruvate + D-Erythrose4-phosphate => Phosphate + DAHP in the cytosol. Phosphoenolpyruvate D erythrose 4 phosphate C 1 carboxyvinyltransferase phosphate hydrolysing 2 carboxy 2 oxoethyl forming (EC 2.5.1.54, 4.1.2.15), encoded by FSW8-bin-1_CDS_1700.
- DAHP => Phosphate + 5-Dehydroquinate in the cytosol. 2 Dehydro 3 deoxy D arabino heptonate 7 phosphate phosphate lyase cyclyzing (EC 4.2.3.4), encoded by FSW8-bin-1_CDS_2825.
- 5-Dehydroquinate => H2O + 3-Dehydroshikimate in the cytosol. 3-Dehydroquinate hydro-lyase (EC 4.2.1.10), encoded by FSW8-bin-1_CDS_2826.
- NAD + Pretyrosine => NADH + CO2 + L-Tyrosine in the cytosol. L-arogenate:NAD+ oxidoreductase (EC 1.3.1.43, 1.3.1.79), encoded by FSW8-bin-1_CDS_1558.